One subsystem of Path2Models BMID000000141283, a genome-scale metabolic model of Mycobacterium tuberculosis CDC1551: 26 reactions and 26 genes.
The model assigns no subsystems; reactions are grouped by the KEGG pathway of their KEGG reaction, so a group may be only a fragment of its pathway. Arrows are two-way because the pipeline did not curate directions.

- beta-D-fructofuranose 6-phosphate(2-) <=> alpha-D-glucose 6-phosphate(2-) in the intracellular. alpha-D-Glucose 6-phosphate ketol-isomerase (EC 5.3.1.9), encoded by MT0972. KEGG R02740.
- alpha-D-glucose 6-phosphate(2-) <=> alpha-D-glucose 1-phosphate(2-) in the intracellular. alpha-D-Glucose 1-phosphate 1,6-phosphomutase (EC 5.4.2.10, 5.4.2.2, 5.4.2.5, 5.4.2.6, 5.4.2.8), encoded by MT3153. KEGG R00959.
- H(+) + diphosphate(3-) + UDP-D-glucose(2-) <=> H(+) + UTP (3-) + alpha-D-glucose 1-phosphate(2-) in the intracellular. UTP:alpha-D-glucose-1-phosphate uridylyltransferase (EC 2.7.7.9), encoded by MT1022. KEGG R00289.
- H(+) + ATP + alpha-D-glucose 1-phosphate(2-) <=> diphosphate(3-) + ADP-D-glucose in the intracellular. ATP:alpha-D-glucose-1-phosphate adenylyltransferase (EC 2.7.7.27), encoded by MT1251. KEGG R00948.
- linear maltodextrin + ADP <=> ADP-D-glucose + linear maltodextrin in the intracellular. ADP-glucose:1,4-alpha-D-glucan 4-alpha-D-glucosyltransferase (EC 2.4.1.21), encoded by MT1250. KEGG R02421, R06049.
- UDP + linear maltodextrin <=> UDP-D-glucose(2-) + linear maltodextrin in the intracellular. UDP-glucose:glycogen 4-alpha-D-glucosyltransferase (EC 2.4.1.11), encoded by MT3116. KEGG R00292, R06051.
- linear maltodextrin <=> starch in the intracellular. 1,4-alpha-D-Glucan:1,4-alpha-D-glucan 6-alpha-D-(1,4-alpha-D-glucano)-transferase (EC 2.4.1.18), encoded by MT1368 or MT3115. KEGG R02110, R06186.
- starch <=> starch + H2O in the intracellular. 1,4-alpha-D-Glucan glucanohydrolase (EC 3.2.1.1), encoded by MT0134. KEGG R02108, R06209.
- linear maltodextrin + alpha-D-glucose 1-phosphate(2-) <=> starch + phosphate in the intracellular. 1,4-alpha-D-Glucan:orthophosphate alpha-D-glucosyltransferase (EC 2.4.1.1), encoded by MT1370. KEGG R02111, R06185.
- alpha,alpha-trehalose <=> starch in the intracellular. R09995, encoded by MT1613 or MT1614 or MT1615. KEGG R09995.
- maltose <=> D-glucopyranose + linear maltodextrin in the intracellular. 1,4-alpha-D-Glucan:1,4-alpha-D-glucan 4-alpha-D-glycosyltransferase (EC 2.4.1.25), encoded by MT1831 or MT2547. KEGG R05196, R06069.
- linear maltodextrin + phosphate <=> alpha-maltose 1-phosphate + linear maltodextrin in the intracellular. alpha-maltose 1-phosphate:(1->4)-alpha-D-glucan 4-alpha-D-maltosyltransferase (EC 2.4.99.16), encoded by MT1369. KEGG R09994.
- H(+) + alpha-maltose 1-phosphate + ADP <=> maltose + ATP in the intracellular. ATP:alpha-maltose 1-phosphotransferase (EC 2.7.1.175), encoded by MT0135. KEGG R09945.
- maltose + H2O <=> 2 alpha-D-glucose in the intracellular. maltose glucohydrolase (EC 3.2.1.20), encoded by MT2547 or MT1831. KEGG R00028, R06084.
- H(+) + alpha-D-glucose 6-phosphate(2-) + ADP <=> ATP + alpha-D-glucose in the intracellular. ATP:alpha-D-glucose 6-phosphotransferase (EC 2.7.1.1, 2.7.1.2), encoded by MT0679 or MT2776. KEGG R01786.
- sucrose + H2O <=> beta-D-fructofuranose + alpha-D-glucose in the intracellular. sucrose alpha-glucohydrolase (EC 3.2.1.20, 3.2.1.21, 3.2.1.22, 3.2.1.26, 3.2.1.48), encoded by MT2547. KEGG R00802, R06088.
- H2O + D-glucoside <=> a primary alcohol + alpha-D-glucose in the intracellular. D-Glucoside glucohydrolase (EC 3.2.1.21), encoded by MT0195. KEGG R03527.
- H2O + alpha-D-glucose 6-phosphate(2-) <=> phosphate + alpha-D-glucose in the intracellular. alpha-D-Glucose 6-phosphate phosphohydrolase (EC 3.1.3.9), encoded by MT0679 or MT2776. KEGG R01788.
- alpha,alpha-trehalose <=> maltose in the intracellular. Maltose alpha-D-glucosylmutase (EC 5.4.99.16, 5.4.99.6), encoded by MT0134. KEGG R01557, R06218.
- alpha,alpha-trehalose + H2O <=> 2 D-glucopyranose in the intracellular. alpha,alpha-trehalose glucohydrolase (EC 3.2.1.28), encoded by MT2062. KEGG R00010, R06103.
- H2O + UDP-D-glucose(2-) + 2 NAD(+) <=> 3 H(+) + 2 NADH(2-) + UDP-alpha-D-glucuronate(3-) in the intracellular. UDP-glucose:NAD+ 6-oxidoreductase (EC 1.1.1.22), encoded by MT0337. KEGG R00286.
- H(+) + UDP + alpha,alpha-trehalose 6-phosphate(2-) <=> alpha-D-glucose 6-phosphate(2-) + UDP-D-glucose(2-) in the intracellular. UDPglucose:D-glucose-6-phosphate 1-alpha-D-glucosyltransferase (EC 2.4.1.15), encoded by MT3594. KEGG R02737, R06226.
- H2O + alpha,alpha-trehalose 6-phosphate(2-) <=> alpha,alpha-trehalose + phosphate in the intracellular. Trehalose-6-phosphate phosphohydrolase (EC 3.1.3.12), encoded by MT3482. KEGG R02778, R06228.
- H2O + Cellulose <=> beta-D-glucose + Cellulose in the intracellular. 1,4-beta-D-Glucan glucohydrolase (EC 3.2.1.21), encoded by MT0195. KEGG R02887, R06077.
- H2O + cellobiose <=> 2 beta-D-glucose in the intracellular. cellobiose glucohydrolase (EC 3.2.1.21), encoded by MT0195. KEGG R00026.
- H2O + Cellulose <=> cellobiose + Cellulose in the intracellular. 1,4-(1,3;1,4)-beta-D-Glucan 4-glucanohydrolase (EC 3.2.1.4, 3.2.1.91), encoded by MT0067 or MT1122. KEGG R02886.

Genes: MT0972, MT3153, MT0679, MT2776, MT1022, MT0337, MT0195, MT2547, MT0067, MT1122, MT3594, MT3116, MT1251, MT1368, MT3115, MT3482, MT2062, MT0134, MT1831, MT1370, MT1250, MT0135, MT1369, MT1613, MT1614, MT1615

Subsystem: Starch and sucrose metabolism